. (ModelSEED/MicrobiomeNotebooks): genome-scale metabolic model of Bacteroides uniformis ATCC 8492
File Bacteroides-uniformis-ATCC-8492-MAF-2 in the GitHub repository ModelSEED/MicrobiomeNotebooks.

The model has 1198 reactions, 1179 metabolites and 897 genes. Metabolites by compartment: cytosol 1108, extracellular 71.
The model file names no subsystems; reactions are grouped by the subsystem or pathway that their identifiers have in BiGG, VMH, KEGG or MetaCyc, so a group may be only a fragment of its pathway.

Subsystems (reactions, genes):
- Reactions with no subsystem: 268, 263
- Transport: 84, 99
- Exchange and demand reactions: 76, 0
- Purine metabolism: 62, 43
- Pyrimidine metabolism: 52, 29
- Fatty acid biosynthesis: 38, 18
- Porphyrin and chlorophyll metabolism: 30, 20
- Glycine, serine and threonine metabolism: 23, 24
- Arginine and proline metabolism: 21, 16
- Galactose metabolism: 21, 44
- Phenylalanine, tyrosine and tryptophan biosynthesis: 19, 18
- Cysteine and methionine metabolism: 18, 23
- Pentose and glucuronate interconversions: 18, 23
- Alanine, aspartate and glutamate metabolism: 18, 36
- Lipopolysaccharide biosynthesis: 18, 18
- Folate biosynthesis: 17, 19
- Amino sugar and nucleotide sugar metabolism: 17, 24
- Lysine biosynthesis: 17, 9
- Glycolysis / Gluconeogenesis: 16, 27
- Nicotinate and nicotinamide metabolism: 16, 14
- Starch and sucrose metabolism: 14, 43
- Pantothenate and CoA biosynthesis: 14, 11
- Histidine metabolism: 14, 15
- Valine, leucine and isoleucine biosynthesis: 14, 10
- Pentose phosphate pathway: 14, 23
- Terpenoid backbone biosynthesis: 13, 11
- Fructose and mannose metabolism: 12, 14
- Methane metabolism: 11, 4
- One carbon pool by folate: 11, 10
- Vitamin B6 metabolism: 10, 8
- Riboflavin metabolism: 10, 6
- Glycerophospholipid metabolism: 10, 4
- Citrate cycle (TCA cycle): 9, 13
- Thiamine metabolism: 9, 9
- Pyruvate metabolism: 9, 10
- Streptomycin biosynthesis: 8, 12
- Fatty Acid Degradation: 8, 1
- Propanoate metabolism: 8, 10
- biotin biosynthesis I: 8, 6
- Peptidoglycan biosynthesis: 7, 6
- Biotin metabolism: 7, 6
- Valine, leucine and isoleucine degradation: 6, 5
- methanofuran biosynthesis: 6, 0
- Glyoxylate and dicarboxylate metabolism: 5, 4
- Benzoate degradation: 5, 1
- Phosphonate and phosphinate metabolism: 4, 4
- Butanoate metabolism: 4, 8
- archaetidylserine and archaetidylethanolamine biosynthesis: 4, 0
- superpathway of chorismate metabolism: 3, 4
- Lysine degradation: 3, 2
- Nitrogen metabolism: 3, 2
- Tryptophan metabolism: 3, 1
- D-Glutamine and D-glutamate metabolism: 3, 3
- Taurine and hypotaurine metabolism: 2, 2
- Inositol phosphate metabolism: 2, 1
- Phenylalanine metabolism: 2, 7
- Carbon fixation in photosynthetic organisms: 2, 4
- Ubiquinone and other terpenoid-quinone biosynthesis: 2, 7
- Sulfur metabolism: 2, 4
- Tyrosine metabolism: 2, 1
- D-Alanine metabolism: 2, 2
- aerobic respiration I (cytochrome c): 2, 5
- Glycerolipid metabolism: 2, 2
- beta-Alanine metabolism: 2, 2
- long-chain fatty acid activation: 2, 5
- thiazole biosynthesis II (aerobic bacteria): 2, 2
- archaetidylinositol biosynthesis: 2, 1
- coenzyme M biosynthesis I: 2, 0
- methylglyoxal degradation VI: 1, 1
- S-adenosyl-L-methionine cycle I: 1, 1
- superpathway of (Kdo)2-lipid A biosynthesis: 1, 1
- D-arabinose degradation II: 1, 1
- 2-deoxy-D-glucose 6-phosphate degradation: 1, 1
- spermine and spermidine degradation I: 1, 1
- poly(ribitol phosphate) wall teichoic acid biosynthesis I (B. subtilis): 1, 1
- Steroid hormone biosynthesis: 1, 12
- L-lysine biosynthesis I: 1, 1
- 1,3-propanediol biosynthesis (engineered): 1, 1
- superoxide radicals degradation: 1, 1
- choline-O-sulfate degradation: 1, 1
- rubber biosynthesis: 1, 1
- Lipid A-core biosynthesis (E. coli K-12): 1, 1
- Glutathione metabolism: 1, 6
- heterolactic fermentation: 1, 1
- superpathway of methylglyoxal degradation: 1, 1
- vancomycin resistance I: 1, 1
- ophiobolin F biosynthesis: 1, 1
- enterobacterial common antigen biosynthesis: 1, 4
- phenylmercury acetate degradation: 1, 2
- Carbon fixation pathways in prokaryotes: 1, 2
- Caprolactam degradation: 1, 2
- trehalose biosynthesis I: 1, 1
- Aminobenzoate degradation: 1, 4
- 9-decynoate biosynthesis: 1, 2
- muropeptide degradation: 1, 1
- sedoheptulose bisphosphate bypass: 1, 2
- superpathway of purine nucleotides de novo biosynthesis II: 1, 1
- pentose phosphate pathway (oxidative branch) I: 1, 1
- Sphingolipid metabolism: 1, 1
- lactate biosynthesis (archaea): 1, 1
- pyruvate fermentation to acetate and lactate I: 1, 1
- superpathway of branched chain amino acid biosynthesis: 1, 2
- ATP biosynthesis: 1, 7
- thiamine diphosphate biosynthesis I (E. coli): 1, 1
- biotin biosynthesis II: 1, 1
- thiazole biosynthesis I (facultative anaerobic bacteria): 1, 1
- methylerythritol phosphate pathway I: 1, 1
- UDP-N-acetyl-beta-L-fucosamine biosynthesis: 1, 3
- lipoate biosynthesis and incorporation III (Bacillus): 1, 1
- mycobacterial sulfolipid biosynthesis: 1, 1
- thioredoxin pathway: 1, 1
- glycogen degradation I: 1, 1
- thiazole component of thiamine diphosphate biosynthesis I: 1, 2
- tetrahydromethanopterin biosynthesis: 1, 1
- phosphopantothenate biosynthesis III (archaebacteria): 1, 1
- aminopropanol phosphate biosynthesis II: 1, 0
- L-lysine degradation VII: 1, 0
- Synthesis and degradation of ketone bodies: 1, 0

Biomass reaction GramNegativeBiomass: 0.0332 DNA + 0.6256 Protein + 0.2202 mRNA + 0.00548423 CoM + 0.00548423 5-O-({[(2S)-1-{[(1S)-1-carboxylato-4-{[(1S)-1-carboxylato-4-{[(1S)-1,3-dicarboxylatopropyl]amino}-4-oxobutyl]amino}-4-oxobutyl]amino}-1-oxopropan-2-yl]oxy}phosphinato)-1-deoxy-1-(8-hydroxy-2,4-dioxo-2H-pyrimido[4,5-b]quinolin-3-id-10(4H)-yl)-D-ribitol + 0.00548423 Calomide + 0.00548423 HTP + 0.00548423 Tetrahydrofolate + 0.00548423 Acetyl-CoA + 0.00548423 CoA + 0.00548423 NAD + 0.00548423 NADH + 0.00548423 NADP + 0.00548423 NADPH + 0.00548423 Succinyl-CoA + 0.00548423 methanofuran b + 0.00548423 Putrescine + 0.00548423 Spermidine + 0.00548423 ACP + 0.0106068 2,3-bis-O-geranylgeranyl-sn-glycero-1-phosphoethanolamine + 0.0106068 (2S)-2,3-bis{[(3R,7R,11R)-3,7,11,15-tetramethylhexadecyl]oxy}propyl (1S,2R,3S,4S,5R,6R)-2,3,4,6-tetrahydroxy-5-(phosphonatooxy)cyclohexyl phosphate + 0.0106068 2,3-O-diphytanyl-sn-glycero-1-phospho-myo-inositol + 0.0106068 2,3-O-phytanyl-sn-glycero-1-phosphoethanolamine + 0.0106068 (2S,8S,12E,16E,20E)-2-azaniumyl-13,17,21,25-tetramethyl-5-oxido-8-{[(2E,6E,10E)-3,7,11,15-tetramethylhexadeca-2,6,10,14-tetraen-1-yl]oxy}-4,6,10-trioxa-5-phosphahexacosa-12,16,20,24-tetraen-1-oate 5-oxide + 0.0106068 (2S,8S,13R,17R,21R)-2-azaniumyl-13,17,21,25-tetramethyl-5-oxido-8-{[(3R,7R,11R)-3,7,11,15-tetramethylhexadecyl]oxy}-4,6,10-trioxa-5-phosphahexacosan-1-oate 5-oxide + 0.00432681 UDP-glucose + 0.00432681 UDP-galactose + 0.00432681 UDP-N-acetyl-D-galactosamine + 0.00432681 UDPglucuronate + 40 ATP + 40 H2O => 0.00548423 Dimethylbenzimidazole + 0.00548423 Cobinamide + 39.9945 ADP + 0.00548423 apo-ACP + 39.9945 Phosphate + 40 H+ + Biomass